Methionine and cysteine metabolism in Enterococcus raffinosus DSM 5633
Subsystem of AGORA2 Enterococcus raffinosus DSM 5633, a genome-scale metabolic model of Enterococcus raffinosus DSM 5633, version 2.01. It holds 23 reactions and 22 genes.

1. O-Acetyl-L-homoserine acetate-lyase, EC 2.5.1.49
   O-Acetyl-L-homoserine + Reduced thioredoxin + thiosulfate(2-) <=> Acetate + H+ + L-homocysteine + Sulfite + Oxidized thioredoxin  (cytosol)
   Genes: RV13_RS03910
   MetaNetX MNXR93985

2. cysteine synthase (Thiosulfate), EC 2.5.1.47
   O-Acetyl-L-serine + Reduced thioredoxin + thiosulfate(2-) <=> Acetate + L-cysteine + H+ + Sulfite + Oxidized thioredoxin  (cytosol)
   Genes: RV13_RS07515
   MetaNetX MNXR82091

3. Cysteine Desulfhydrase, EC 4.4.1.1
   L-cysteine + H2O => Hydrogen sulfide + Ammonium + Pyruvate  (cytosol)
   Genes: RV13_RS06090 or (RV13_RS01500 or RV13_RS02015 or RV13_RS10555)
   MetaNetX MNXR82085

4. O-acetylhomoserine (thiol)-lyase, EC 2.5.1.49
   O-Acetyl-L-homoserine + Hydrogen sulfide => Acetate + H+ + L-homocysteine  (cytosol)
   Genes: RV13_RS03910
   MetaNetX MNXR30666

5. Adenosylhomocysteinase, EC 3.3.1.1
   S-Adenosyl-L-homocysteine + H2O <=> Adenosine + L-homocysteine  (cytosol)
   Genes: RV13_RS02125
   MetaNetX MNXR578

6. Cystathionine Beta-Synthase, EC 4.2.1.22
   L-homocysteine + L-serine => L-cystathionine + H2O  (cytosol)
   Genes: RV13_RS00745
   Rhea 10115; KEGG R01290; MetaNetX MNXR97019

7. Cystathionine G-Lyase, EC 4.4.1.1
   L-cystathionine + H2O => 2-Oxobutanoate + L-cysteine + Ammonium  (cytosol)
   Genes: RV13_RS06090
   Rhea 14008; KEGG R01001; MetaNetX MNXR97012

8. O-Acetyl-L-homoserine succinate-lyase (adding cysteine), EC 2.5.1.48
   O-Acetyl-L-homoserine + L-cysteine => Acetate + L-cystathionine + H+  (cytosol)
   Genes: RV13_RS01505
   MetaNetX MNXR79604

9. cystathionine b-lyase, EC 4.4.1.8
   L-cystathionine + H2O => L-homocysteine + Ammonium + Pyruvate  (cytosol)
   Genes: RV13_RS01500 or RV13_RS02015 or RV13_RS10555
   MetaNetX MNXR93712

10. 5 methyltetrahydropteroyltriglutamate homocysteine S methyltransferase, EC 2.1.1.14
   5 Methyltetrahydropteroyltri L glutamate + L-homocysteine => L-methionine + Tetrahydropteroyltri L glutamate  (cytosol)
   Genes: RV13_RS01490
   MetaNetX MNXR7613

11. Methionine Adenosyltransferase, EC 2.5.1.6
   ATP + H2O + L-methionine => S-Adenosyl-L-methionine + phosphate + Diphosphate  (cytosol)
   Genes: RV13_RS19860
   Rhea 21083; KEGG R00177; MetaNetX MNXR101407

12. Methyltransferase, EC 2.1.1.-
   5 Methyltetrahydropteroyltri L glutamate + S-Adenosyl-L-homocysteine + H+ <=> S-Adenosyl-L-methionine + Tetrahydropteroyltri L glutamate  (cytosol)
   Genes: RV13_RS01490
   MetaNetX MNXR29256

13. S-Adenosyl-L-methionine DNA cytosine-5--methyltransferase
   S-Adenosyl-L-methionine + DNA cytosine => S-Adenosyl-L-homocysteine + DNA 5-methylcytosine + H+  (cytosol)
   Genes: RV13_RS00750
   MetaNetX MNXR59724

14. S-adenosylhomocysteine nucleosidase reversible, EC 3.2.2.9
   S-Adenosyl-L-homocysteine + H2O <=> Adenine + S-Ribosyl-L-homocysteine  (cytosol)
   Genes: RV13_RS16770 and RV13_RS16770
   MetaNetX MNXR579

15. S-ribosylhomocysteine cleavage enzyme, EC 4.4.1.21
   S-Ribosyl-L-homocysteine => 4,5-dihydroxy-2,3-pentanedione + L-homocysteine  (cytosol)
   Genes: RV13_RS00755
   MetaNetX MNXR4623

16. L-methionine-S-oxide reductase, reversible, EC 1.8.4.13, 1.8.4.14
   L-Methionine Sulfoxide + Reduced thioredoxin <=> H2O + L-methionine + Oxidized thioredoxin  (cytosol)
   Genes: RV13_RS08355 or RV13_RS16505 or RV13_RS10965
   MetaNetX MNXR83306

17. O-succinylhomoserine lyase reversible, EC 4.2.99.9
   L-cysteine + O-Succinyl-L-homoserine <=> L-cystathionine + H+ + Succinate  (cytosol)
   Genes: RV13_RS01505
   MetaNetX MNXR15065

18. cysteine synthase, EC 2.5.1.47
   O-Acetyl-L-serine + Hydrogen sulfide => Acetate + L-cysteine + H+  (cytosol)
   Genes: RV13_RS07515
   MetaNetX MNXR30965

19. O-succinylhomoserine lyase (H2S), irreversible, EC 4.2.99.9
   Hydrogen sulfide + O-Succinyl-L-homoserine => H+ + L-homocysteine + Succinate  (cytosol)
   Genes: RV13_RS03910
   MetaNetX MNXR32404

20. homoserine O-succinyltransferase, EC 2.3.1.46
   L-homoserine + Succinyl-CoA => CoA + O-Succinyl-L-homoserine  (cytosol)
   Genes: RV13_RS03915
   MetaNetX MNXR3051

21. O-succinylhomoserine lyase (elimination)
   H2O + O-Succinyl-L-homoserine => 2-Oxobutanoate + H+ + Ammonium + Succinate  (cytosol)
   Genes: RV13_RS01505

22. Serine acetyltransferase (EC 2.3.1.30)
   Acetyl-CoA + L-serine => O-Acetyl-L-serine + CoA  (cytosol)
   Genes: RV13_RS11705
   MetaNetX MNXR4808

23. L-Serine Ammonia-Lyase Ec:4.3.1.17
   L-serine => Ammonium + Pyruvate  (cytosol)
   Genes: RV13_RS19245 and (RV13_RS10870 or RV13_RS19240)
   MetaNetX MNXR84190

Genes: RV13_RS01490, RV13_RS02125, RV13_RS16770, RV13_RS03910, RV13_RS00750, RV13_RS06090, RV13_RS01500, RV13_RS02015, RV13_RS10555, RV13_RS07515, RV13_RS00745, RV13_RS03915, RV13_RS19860, RV13_RS01505, RV13_RS08355, RV13_RS16505, RV13_RS10965, RV13_RS00755, RV13_RS11705, RV13_RS19245, RV13_RS10870, RV13_RS19240